Nitrogen metabolism in Rhizobium leguminosarum bv. trifolii (strain WSM1325)
Subsystem of Path2Models BMID000000141891, a genome-scale metabolic model of Rhizobium leguminosarum bv. trifolii (strain WSM1325). It holds 21 reactions and 55 genes.
The model assigns no subsystems; reactions are grouped by the KEGG pathway of their KEGG reaction, so a group may be only a fragment of its pathway. Arrows are two-way because the pipeline did not curate directions.

- H(+) + L-glutamine zwitterion + ADP + phosphate <-> NH4(+) + ATP + L-glutamate in the intracellular. L-Glutamate:ammonia ligase (ADP-forming) (EC 6.3.1.2), encoded by Rleg_0397 or Rleg_1100 or Rleg_1920 or Rleg_2893 or Rleg_3111 or Rleg_6578 or Rleg_2155 or MetaCyc_GHX2_5477_MONOMER or MetaCyc_GHX2_1947_MONOMER or MetaCyc_GHX2_3142_MONOMER or MetaCyc_GHX2_2924_MONOMER or MetaCyc_GHX2_3143_MONOMER.
- H(+) + 2-oxoglutarate + L-glutamine zwitterion + NADPH <-> NADP(+) + 2 L-glutamate in the intracellular. L-Glutamate:NADP+ oxidoreductase (transaminating) (EC 1.4.1.13), encoded by Rleg_3280 or Rleg_3615 or Rleg_3616 or Rleg_2997 or Rleg_4237 or Rleg_6368 or MetaCyc_GHX2_3656_MONOMER.
- H(+) + NADH(2-) + 2-oxoglutarate + L-glutamine zwitterion <-> NAD(+) + 2 L-glutamate in the intracellular. L-glutamate:NAD+ oxidoreductase (transaminating) (EC 1.4.1.14), encoded by Rleg_3280 or Rleg_3615 or Rleg_3616 or Rleg_2997 or Rleg_4237 or Rleg_6368 or MetaCyc_GHX2_3656_MONOMER.
- H2O + NAD(+) + L-glutamate <-> H(+) + NADH(2-) + NH4(+) + 2-oxoglutarate in the intracellular. L-glutamate:NAD+ oxidoreductase (deaminating) (EC 1.4.1.2, 1.4.1.3, 1.4.1.4), encoded by Rleg_4237 or Rleg_2997 or Rleg_3280 or Rleg_3615 or Rleg_3616 or Rleg_6368 or MetaCyc_GHX2_4289_MONOMER.
- H2O + NADP(+) + L-glutamate <-> H(+) + NH4(+) + 2-oxoglutarate + NADPH in the intracellular. L-Glutamate:NADP+ oxidoreductase (deaminating) (EC 1.4.1.13, 1.4.1.2, 1.4.1.3, 1.4.1.4), encoded by Rleg_2997 or Rleg_3280 or Rleg_3615 or Rleg_3616 or Rleg_4237 or Rleg_6368 or MetaCyc_GHX2_3656_MONOMER.
- 2 H(+) + 2 reduced ferredoxin + 2-oxoglutarate + L-glutamine zwitterion <-> 2 oxidized ferredoxin + 2 L-glutamate in the intracellular. L-glutamate:ferredoxin oxidoreductase (transaminating) (EC 1.4.7.1), encoded by MetaCyc_GHX2_5476_MONOMER or MetaCyc_GHX2_3656_MONOMER or MetaCyc_GHX2_3657_MONOMER.
- 8 H(+) + 8 reduced ferredoxin + 16 H2O + 16 ATP + dinitrogen <-> 2 NH4(+) + 8 oxidized ferredoxin + 16 ADP + 16 phosphate + H2 in the intracellular. reduced ferredoxin:dinitrogen oxidoreductase (ATP-hydrolysing) (EC 1.18.6.1), encoded by Rleg_4930 or Rleg_4931 or Rleg_4932 or MetaCyc_GHX2_4992_MONOMER or MetaCyc_GHX2_4994_MONOMER or MetaCyc_GHX2_4996_MONOMER.
- nitrite + 2 oxidized ferredoxin + H2O <-> 2 reduced ferredoxin + nitrate in the intracellular. nitrite:ferredoxin oxidoreductase (EC 1.7.7.2), encoded by Rleg_1627.
- 7 H(+) + nitrite + 6 reduced ferredoxin <-> NH4(+) + 6 oxidized ferredoxin + 2 H2O in the intracellular. Ammonia:ferredoxin oxidoreductase (EC 1.7.7.1), encoded by Rleg_1628 or Rleg_1629.
- formamide + H2O <-> NH4(+) + formate in the intracellular. Formamide amidohydrolase (EC 3.5.1.49), encoded by Rleg_0022 or Rleg_6454 or MetaCyc_GHX2_7176_MONOMER or MetaCyc_GHX2_6922_MONOMER or MetaCyc_GHX2_5576_MONOMER or MetaCyc_GHX2_22_MONOMER.
- 5 H(+) + 3 NADH(2-) + nitrite <-> NH4(+) + 2 H2O + 3 NAD(+) in the intracellular. NIRBD-RXN.c (EC 1.6.6.-, 1.7.1.4), encoded by Rleg_1628 or Rleg_1629.
- H(+) + NADH(2-) + nitrate <-> nitrite + H2O + NAD(+) in the intracellular. nitrite:NAD+ oxidoreductase (EC 1.17.3.2, 1.7.1.1, 1.7.1.2), encoded by Rleg_1627.
- nitrite + H2O + an oxidized electron acceptor <-> nitrate + AH2 in the intracellular. nitrite:acceptor oxidoreductase (EC 1.7.99.4), encoded by Rleg_1627 or MetaCyc_GHX2_5730_MONOMER or MetaCyc_GHX2_1246_MONOMER or MetaCyc_GHX2_2127_MONOMER.
- H(+) + nitrate + NADPH <-> nitrite + H2O + NADP(+) in the intracellular. nitrite:NADP+ oxidoreductase (EC 1.7.1.1, 1.7.1.2, 1.7.1.3), encoded by Rleg_1627.
- 5 H(+) + nitrite + 3 NADPH <-> NH4(+) + 2 H2O + 3 NADP(+) in the intracellular. Nitrite reductase (NAD(P)H) (EC 1.7.1.4), encoded by Rleg_1628 or Rleg_1629 or MetaCyc_GHX2_1646_MONOMER or MetaCyc_GHX2_1647_MONOMER.
- 2 H2O + a nitrile <-> NH4(+) + fatty acid anion in the intracellular. Nitrile aminohydrolase (EC 3.5.5.1, 3.5.5.2, 3.5.5.5, 3.5.5.7), encoded by Rleg_5502 or MetaCyc_GHX2_6224_MONOMER or MetaCyc_GHX2_5546_MONOMER or MetaCyc_GHX2_2377_MONOMER or MetaCyc_GHX2_2581_MONOMER or MetaCyc_GHX2_3869_MONOMER or MetaCyc_GHX2_20_MONOMER.
- H2O + ATP + 6 a reduced flavodoxin + dinitrogen <-> 2 NH4(+) + 6 an oxidized flavodoxin + ADP + phosphate in the intracellular. Reduced flavodoxin:dinitrogen oxidoreductase (ATP-hydrolysing) (EC 1.19.6.1), encoded by Rleg_4930 or Rleg_4931 or Rleg_4932.
- 6 H(+) + nitrite + 6 ferrocytochrome c <-> NH4(+) + 2 H2O + 6 ferricytochrome c in the intracellular. ammonia:ferricytochrome-c oxidoreductase (EC 1.7.2.2), encoded by Rleg_1628 or Rleg_1629.
- 3 H(+) + carbamoyl phosphate(2-) + 2 ADP + phosphate <-> CO(2) + NH4(+) + H2O + 2 ATP in the intracellular. Carbon-dioxide:ammonia ligase (ADP-forming,carbamate-phosphorylating) (EC 6.3.4.16), encoded by MetaCyc_GHX2_2997_MONOMER or MetaCyc_GHX2_3005_MONOMER.
- H(+) + bicarbonate <-> CO(2) + H2O in the intracellular. carbonate hydro-lyase (carbon-dioxide-forming) (EC 1.6.5.4, 4.2.1.1), encoded by Rleg_4235 or MetaCyc_GHX2_4287_MONOMER.
- H(+) + nitrite + H2O + flavin mononucleotide + acetaldehyde <-> FMNH2 + nitroethane + dioxygen in the intracellular. ethylnitronate:oxygen 2-oxidoreductase (nitrite-forming) (EC 1.13.12.16), encoded by Rleg_0174 or Rleg_6840.

Genes: Rleg_3280, Rleg_3615, Rleg_3616, Rleg_2997, Rleg_4237, Rleg_6368, MetaCyc_GHX2_3656_MONOMER, MetaCyc_GHX2_4289_MONOMER, Rleg_0397, Rleg_1100, Rleg_1920, Rleg_2893, Rleg_3111, Rleg_6578, Rleg_2155, MetaCyc_GHX2_5477_MONOMER, MetaCyc_GHX2_1947_MONOMER, MetaCyc_GHX2_3142_MONOMER, MetaCyc_GHX2_2924_MONOMER, MetaCyc_GHX2_3143_MONOMER, Rleg_0022, Rleg_6454, MetaCyc_GHX2_7176_MONOMER, MetaCyc_GHX2_6922_MONOMER, MetaCyc_GHX2_5576_MONOMER, MetaCyc_GHX2_22_MONOMER, Rleg_1627, MetaCyc_GHX2_5730_MONOMER, MetaCyc_GHX2_1246_MONOMER, MetaCyc_GHX2_2127_MONOMER, Rleg_0174, Rleg_6840, Rleg_1628, Rleg_1629, MetaCyc_GHX2_1646_MONOMER, MetaCyc_GHX2_1647_MONOMER, Rleg_4930, Rleg_4931, Rleg_4932, MetaCyc_GHX2_4992_MONOMER, MetaCyc_GHX2_4994_MONOMER, MetaCyc_GHX2_4996_MONOMER, Rleg_5502, MetaCyc_GHX2_6224_MONOMER, MetaCyc_GHX2_5546_MONOMER, MetaCyc_GHX2_2377_MONOMER, MetaCyc_GHX2_2581_MONOMER, MetaCyc_GHX2_3869_MONOMER, MetaCyc_GHX2_20_MONOMER, Rleg_4235, MetaCyc_GHX2_4287_MONOMER, MetaCyc_GHX2_2997_MONOMER, MetaCyc_GHX2_3005_MONOMER, MetaCyc_GHX2_5476_MONOMER, MetaCyc_GHX2_3657_MONOMER